Cardiolipin Biosynthesis CL(a-15:0/a-15:0/i-16:0/a-21:0) (SMP0414200)

Organism: Mus musculus
Category: Metabolite Pathway / Metabolic

Summary
Cardiolipin (CL) is an important component of the inner mitochondrial membrane where it constitutes about 20% of the total lipid composition. It is essential for the optimal function of numerous enzymes that are involved in mitochondrial energy metabolism (Wikipedia). Cardiolipin biosynthesis occurs mainly in the mitochondria, but there also exists an alternative synthesis route for CDP-diacylglycerol that takes place in the endoplasmic reticulum. This second route may supplement this pathway. All membrane-localized enzymes are coloured dark green in the image. First, dihydroxyacetone phosphate (or glycerone phosphate) from glycolysis is used by the cytosolic enzyme glycerol-3-phosphate dehydrogenase [NAD(+)] to synthesize sn-glycerol 3-phosphate. Second, the mitochondrial outer membrane enzyme glycerol-3-phosphate acyltransferase esterifies an acyl-group to the sn-1 position of sn-glycerol 3-phosphate to form 1-acyl-sn-glycerol 3-phosphate (lysophosphatidic acid or LPA). Third, the enzyme 1-acyl-sn-glycerol-3-phosphate acyltransferase converts LPA into phosphatidic acid (PA or 1,2-diacyl-sn-glycerol 3-phosphate) by esterifying an acyl-group to the sn-2 position of the glycerol backbone. PA is then transferred to the inner mitochondrial membrane to continue cardiolipin synthesis. Fourth, magnesium-dependent phosphatidate cytidylyltransferase catalyzes the conversion of PA into CDP-diacylglycerol. Fifth, CDP-diacylglycerol--glycerol-3-phosphate 3-phosphatidyltransferase synthesizes phosphatidylglycerophosphate (PGP). Sixth, phosphatidylglycerophosphatase and protein-tyrosine phosphatase dephosphorylates PGP to form phosphatidylglycerol (PG). Last, cardiolipin synthase catalyzes the synthesis of cardiolipin by transferring a phosphatidyl group from a second CDP-diacylglycerol to PG. It requires a divalent metal cation cofactor.

References
PMID 3027100, PMID 3755721, PMID 3015943, PMID 1721057, PMID 16682971, PMID 16141072